MetaCyc:guanosine ribonucleotides de novo biosynthesis in an organism or community that the file does not name
Subsystem of Model Exported from COBRA Toolbox (emilpaulitz/PCM), a genome-scale metabolic model of an organism or community that the file does not name. It holds 3 reactions and 1 gene.

1. ATP:GMP phosphotransferase, EC 2.7.4.8
   Adenosine 5-triphosphate + GMP ⇌ Adenosine 5-diphosphate + Guanosine diphosphate + 2 H+, proton  (chloroplast)
   Note: Imported from aragem model, gpr from Uniprot

2. IMP:NAD+ oxidoreductase, EC 1.1.1.205
   H2O, water + NAD+ + H+, proton + Inosine 5-Monophosphate ⇌ NADH + Xanthosine 5'-phosphate  (chloroplast)
   Note: Evidence and GPR from Uniprot or BRENDA

3. ATP:GDP phosphotransferase, EC 2.7.4.6
   Adenosine 5-triphosphate + Guanosine diphosphate → Adenosine 5-diphosphate + Guanosine triphosphate  (chloroplast)
   Genes: EPI10_017503